Exchange and demand reactions in Escherichia coli K-12
Subsystem of Escherichia coli K12 SEED model (migp11/consistency-analysis), a genome-scale metabolic model of Escherichia coli K-12. It holds 241 reactions.

Boundary reactions, extracellular, both ways: Methyl beta-D-galactoside; L-Gulonolactone; Urea; N-Acetylmethionine; Thiamin; Deoxyinosine; Cystathionine; D-Allose; Sorbitol; 2-Deoxy-D-glucose 6-phosphate; HYXN; L-Phenylalanine; Maltose; D-O-Phosphoserine; 2-Oxobutyrate; dTMP; L-Fucose; H2O; alpha-Methyl-D-glucoside; Epsilcapramine; ala-L-glu-L; Deoxyuridine; Gly-Cys; D-glucose-6-phosphate; Myristic acid; GLUM; gly-pro-L; D-Serine; PAN; D-Mannosamine; MOPS; Ursin; Cytidine; Thyminose; Gly-Phe; Lactulose; Lanthionine; Phosphotyrosine; D-Ribose; Uracil; AMP; ethanesulfonate; Sucrose; 3'-AMP; L-Aspartate; Xanthosine; Galactose; Ornithine; Glucose-1-phosphate; Melibiose; Gly-Tyr; Phosphate; Citrulline; Glycerol; Dulcose; 5-Methylthio-D-ribose; D-Methionine; L-Alanine; Fe2+; Aminoethanol; Mn2+; Guanosine; 2-Hydroxybutyrate; PPi; D-Mannose; L-Histidine; Citrate; D-Mannitol; H+; Arsenite; L-Cysteine; GABA; D-Glucarate; GMP; Xylose; L-Proline; Djenkolate; 6-Phospho-D-gluconate; Glycine; Cu2+; gamma-butyrobetaine_C7H15NO2; Cd2+; methanesulfonate; 3'-CMP; L-Arginine; Triphosphate; Molybdate; Butyrate; Hg2+; Cbl; D-Malate; Isethionate; L-Asparagine; D-fructose-6-phosphate; Phosphoenolpyruvate; Ala-His; Spermidine; L-Idonate; D-Psicose; GSH; Cyanate; Agmatine; D-Mucic acid; Cl-; Salicin; Adenosine; Fosfonet; 2',3'-Cyclic AMP; gly-glu-L; Maltohexaose; Deoxyguanosine; Formate; Pyruvate; gly-asn-L; fe3; Nitrate; L-Glutamine; N-Acetyl-D-mannosamine; 2-Phosphoglycolate; L-Cysteate; L-Rhamnose; (CH3)3N; L-Methionine S-oxide; Phenylpropanoate; UMP; Uridine; AMP 2'-phosphate; met-L-ala-L; H2S2O3; Uridine 2'-phosphate; L-Isoleucine; D-Mannose1-phosphate; Thymidine; Dextrin; Ciliatine; Carnitine; Deoxycytidine; Choline; Vitamin B12r; Ca2+; CMP; 2',3'-Cyclic UMP; D-Glucose; D-mannose-6-phosphate; 3-Oxalomalate; gly-asp-L; (CH3)3NO; Glucuronate; L-Fucose 1-phosphate; Fumarate.

Boundary reactions, extracellular, both ways: L-Lactate; Sulfate; Succinate; D-Alanine; 2',3'-Cyclic GMP; Thiourea; Amylotriose; Acetoacetate; Glycerol 2-phosphate; Trimetaphosphate; Ferrichrome; Taurocholate; Vitamin B12; Pectin; Acetate; L-Valine; Glyoxalate; 2-keto-3-deoxygluconate; D-Cysteine; L-Threonine; Nitrite; 4-Hydroxy-benzylalcohol; NH3; 2-Oxoglutarate; Neu5Ac; XAN; L-Lysine; Cytosine; 2-Oxovalerate; Phosphoethanolamine; Gly-Met; Mg; ala-L-Thr-L; Adenine; Phosphocholine; ocdca; Taurine; phosphoserine; Zn2+; D-Glucosamine phosphate; Gly-Leu; Co2+; Gly-Gln; Deoxyadenosine; L-Leucine; Ala-Leu; 2'-Cytidylic acid; butanesulfonate; Phosphocreatine; Nicotinamide ribonucleotide; D-Galactonate; O2; Cysteamine; Palmitate; Hypotaurine; Cadaverine; 3'-UMP; CO2; 2',3'-Cyclic CMP; Sulfoacetate; L-alanylglycine; K+; Arsenate; L-methionine R-oxide; D-Galacturonate; LACT; 2-Phospho-D-glycerate; L-Lyxose; BET; L-Threonine phosphate; Fe(III)dicitrate; Glycolate; Glycogen; ala-L-asp-L; GLCN; TRHL; Tetrathionate; N-Acetyl-D-glucosamine; 5-Aminopentanoate; Phosphoarginine; Gp; Putrescine; Inosine; Pb; Cys-Gly; Ala-Gln; 3-Sulfinoalanine; beta-Methylglucoside; D-Asparagine; hexanesulfonate.

Boundary reactions, cytosol, both ways: Biomass.